Cardiolipin Biosynthesis CL(i-13:0/a-25:0/i-18:0/i-13:0) (SMP0056783, PW057701)

Organism: Homo sapiens
Category: Metabolite Pathway / Disease

Steps
1. NADH + Dihydroxyacetone phosphate + Hydrogen Ion => NAD + Glycerol 3-phosphate; enzyme: Glycerol-3-phosphate dehydrogenase [NAD(+)], cytoplasmic (GPD1)
2. Isotridecanoyl-CoA + Glycerol 3-phosphate => Coenzyme A + LPA(i-13:0/0:0); enzyme: Glycerol-3-phosphate acyltransferase 1, mitochondrial (GPAM)
3. LPA(i-13:0/0:0) + Anteisopentacosanoyl-CoA => Coenzyme A + PA(i-13:0/a-25:0); enzyme: 1-acyl-sn-glycerol-3-phosphate acyltransferase epsilon (AGPAT5)
4. Cytidine triphosphate + PA(i-13:0/a-25:0) => CDP-DG(i-13:0/a-25:0) + Pyrophosphate; enzyme: Phosphatidate cytidylyltransferase 2 (CDS2); EC 2.7.7.41
5. CDP-DG(i-13:0/a-25:0) + Glycerol 3-phosphate => Cytidine monophosphate + PGP(i-13:0/a-25:0); enzyme: CDP-diacylglycerol--glycerol-3-phosphate 3-phosphatidyltransferase, mitochondrial (PGS1); EC 2.7.8.5
6. Water + PGP(i-13:0/a-25:0) => PG(i-13:0/a-25:0) + Phosphate; enzyme: Phosphatidylglycerophosphatase and protein-tyrosine phosphatase 1 (PTPMT1)
7. CDP-DG(i-18:0/i-13:0) + PG(i-13:0/a-25:0) => Cytidine monophosphate + CL(i-13:0/a-25:0/i-18:0/i-13:0); enzyme: Cardiolipin synthase (CRLS1)

Linked pathways
Glycolysis via Dihydroxyacetone phosphate

Proteins
Phosphatidate cytidylyltransferase 2 (CDS2, O95674); Cardiolipin synthase (CRLS1, Q9UJA2); CDP-diacylglycerol--glycerol-3-phosphate 3-phosphatidyltransferase, mitochondrial (PGS1, Q32NB8); Glycerol-3-phosphate acyltransferase 1, mitochondrial (GPAM, Q9HCL2); Glycerol-3-phosphate dehydrogenase [NAD(+)], cytoplasmic (GPD1, P21695); Phosphatidylglycerophosphatase and protein-tyrosine phosphatase 1 (PTPMT1, Q8WUK0); 1-acyl-sn-glycerol-3-phosphate acyltransferase epsilon (AGPAT5, Q9NUQ2)

Metabolites
Anteisopentacosanoyl-CoA; CDP-DG(i-13:0/a-25:0); CDP-DG(i-18:0/i-13:0); CL(i-13:0/a-25:0/i-18:0/i-13:0); Coenzyme A; Cytidine monophosphate; Cytidine triphosphate; Dihydroxyacetone phosphate; Glycerol 3-phosphate; Hydrogen Ion; Isotridecanoyl-CoA; LPA(i-13:0/0:0); NAD; NADH; PA(i-13:0/a-25:0); PG(i-13:0/a-25:0); PGP(i-13:0/a-25:0); Phosphate; Pyrophosphate; Water

Summary
Cardiolipin (CL) is an important component of the inner mitochondrial membrane where it constitutes about 20% of the total lipid composition. It is essential for the optimal function of numerous enzymes that are involved in mitochondrial energy metabolism. (Wikipedia) Cardiolipin biosynthesis occurs mainly in the mitochondria, but there also exists an alternative synthesis route for CDP-diacylglycerol that takes place in the endoplasmic reticulum. This second route may supplement this pathway. All membrane-localized enzymes are coloured dark green in the image. First, dihydroxyacetone phosphate (or glycerone phosphate) from glycolysis is used by the cytosolic enzyme glycerol-3-phosphate dehydrogenase [NAD(+)] to synthesize sn-glycerol 3-phosphate. Second, the mitochondrial outer membrane enzyme glycerol-3-phosphate acyltransferase esterifies an acyl-group to the sn-1 position of sn-glycerol 3-phosphate to form 1-acyl-sn-glycerol 3-phosphate (lysophosphatidic acid or LPA). Third, the enzyme 1-acyl-sn-glycerol-3-phosphate acyltransferase converts LPA into phosphatidic acid (PA or 1,2-diacyl-sn-glycerol 3-phosphate) by esterifying an acyl-group to the sn-2 position of the glycerol backbone. PA is then transferred to the inner mitochondrial membrane to continue cardiolipin synthesis. Fourth, magnesium-dependent phosphatidate cytidylyltransferase catalyzes the conversion of PA into CDP-diacylglycerol. Fifth, CDP-diacylglycerol--glycerol-3-phosphate 3-phosphatidyltransferase synthesizes phosphatidylglycerophosphate (PGP). Sixth, phosphatidylglycerophosphatase and protein-tyrosine phosphatase dephosphorylates PGP to form phosphatidylglycerol (PG). Last, cardiolipin synthase catalyzes the synthesis of cardiolipin by transferring a phosphatidyl group from a second CDP-diacylglycerol to PG. It requires a divalent metal cation cofactor. Newly synthesized cardiolipins undergo remodeling, a process carried out by the enzyme tafazzin. A mutated tafazzin gene disrupts this post-synthetic remodeling and causes Barth syndrome (BTHS), an X-linked human disease (PMID: 16973164). BTHS patients seem to lack acyl specificity and consequently, many potential cardiolipin species can exist (PMID: 16226238).

References
PMID 16678169, PMID 21173190, PMID 22409430, PMID 18238778, PMID 16460752, PMID 24549054, PMID 7772607, PMID 14702039, PMID 17974005